Fatty acid elongation (even-chain) in Homo sapiens
Subsystem of ecModel_batch (SysBioChalmers/EnzymeConstrained_humanModels), a genome-scale metabolic model of Homo sapiens. It holds 70 reactions and 12 genes.

reaction | equation | compartment | EC | gene rule | PMID
(arm) | H+ + malonyl-CoA + palmitoyl-CoA => pmet_HMR_2190 | cytosol | - | ELOVL5 or ELOVL1 or ELOVL4 or ELOVL7 or ELOVL6 | -
(No1) | 0.00010288 prot_Q9NYP7 [extracellular] + pmet_HMR_2190 [cytosol] => 3-oxooctadecanoyl-CoA [cytosol] + CO2 [cytosol] + CoA [cytosol] | several | - | ELOVL5 | -
(No1) | 3-oxooctadecanoyl-CoA [cytosol] + H+ [cytosol] + NADPH [cytosol] + 4.7893e-05 prot_Q53GQ0 [extracellular] => 3-hydroxyoctadecanoyl-CoA [cytosol] + NADP+ [cytosol] | several | - | HSD17B12 | -
(arm) | 3-hydroxyoctadecanoyl-CoA => pmet_HMR_2193 | cytosol | - | HACD3 or HIGD2A or HACD1 or HACD4 or HACD2 | -
(No1) | 6.6138e-11 prot_Q9P035 [extracellular] + pmet_HMR_2193 [cytosol] => (2E)-octadecenoyl-CoA [cytosol] + H2O [cytosol] | several | - | HACD3 | -
(No1) | (2E)-octadecenoyl-CoA [cytosol] + H+ [cytosol] + NADPH [cytosol] + 0.0016244 prot_Q9NZ01 [extracellular] => NADP+ [cytosol] + stearoyl-CoA [cytosol] | several | - | TECR | -
(arm) | H+ + malonyl-CoA + stearoyl-CoA => pmet_HMR_2201 | cytosol | - | ELOVL5 or ELOVL1 or ELOVL4 or ELOVL7 or ELOVL6 | -
(No1) | 0.00010288 prot_Q9NYP7 [extracellular] + pmet_HMR_2201 [cytosol] => 3-oxoeicosanoyl-CoA [cytosol] + CO2 [cytosol] + CoA [cytosol] | several | - | ELOVL5 | -
(No1) | 3-oxoeicosanoyl-CoA [cytosol] + H+ [cytosol] + NADPH [cytosol] + 4.7893e-05 prot_Q53GQ0 [extracellular] => 3-hydroxyeicosanoyl-CoA [cytosol] + NADP+ [cytosol] | several | - | HSD17B12 | -
(arm) | 3-hydroxyeicosanoyl-CoA => pmet_HMR_2203 | cytosol | - | HACD3 or HIGD2A or HACD1 or HACD4 or HACD2 | -
(No1) | 6.6138e-11 prot_Q9P035 [extracellular] + pmet_HMR_2203 [cytosol] => (2E)-eicosenoyl-CoA [cytosol] + H2O [cytosol] | several | - | HACD3 | -
(No1) | (2E)-eicosenoyl-CoA [cytosol] + H+ [cytosol] + NADPH [cytosol] + 0.0016244 prot_Q9NZ01 [extracellular] => eicosanoyl-CoA [cytosol] + NADP+ [cytosol] | several | - | TECR | -
(arm) | eicosanoyl-CoA + H+ + malonyl-CoA => pmet_HMR_2205 | cytosol | - | ELOVL5 or ELOVL1 or ELOVL4 or ELOVL7 or ELOVL6 | -
(No1) | 0.00010288 prot_Q9NYP7 [extracellular] + pmet_HMR_2205 [cytosol] => 3-oxodocosanoyl-CoA [cytosol] + CO2 [cytosol] + CoA [cytosol] | several | - | ELOVL5 | -
(No1) | 3-oxodocosanoyl-CoA [cytosol] + H+ [cytosol] + NADPH [cytosol] + 4.7893e-05 prot_Q53GQ0 [extracellular] => 3-hydroxydocosanoyl-CoA [cytosol] + NADP+ [cytosol] | several | - | HSD17B12 | -
(arm) | 3-hydroxydocosanoyl-CoA => pmet_HMR_2209 | cytosol | - | HACD3 or HIGD2A or HACD1 or HACD4 or HACD2 | -
(No1) | 6.6138e-11 prot_Q9P035 [extracellular] + pmet_HMR_2209 [cytosol] => (2E)-docosenoyl-CoA [cytosol] + H2O [cytosol] | several | - | HACD3 | -
(No1) | (2E)-docosenoyl-CoA [cytosol] + H+ [cytosol] + NADPH [cytosol] + 0.0016244 prot_Q9NZ01 [extracellular] => docosanoyl-CoA [cytosol] + NADP+ [cytosol] | several | - | TECR | -
(arm) | docosanoyl-CoA + H+ + malonyl-CoA => pmet_HMR_2211 | cytosol | - | ELOVL5 or ELOVL1 or ELOVL4 or ELOVL7 or ELOVL6 | -
(No1) | 0.00010288 prot_Q9NYP7 [extracellular] + pmet_HMR_2211 [cytosol] => 3-oxotetracosanoyl-CoA [cytosol] + CO2 [cytosol] + CoA [cytosol] | several | - | ELOVL5 | -
(No1) | 3-oxotetracosanoyl-CoA [cytosol] + H+ [cytosol] + NADPH [cytosol] + 4.7893e-05 prot_Q53GQ0 [extracellular] => 3-hydroxytetracosanoyl-CoA [cytosol] + NADP+ [cytosol] | several | - | HSD17B12 | -
(arm) | 3-hydroxytetracosanoyl-CoA => pmet_HMR_2213 | cytosol | - | HACD3 or HIGD2A or HACD1 or HACD4 or HACD2 | -
(No1) | 6.6138e-11 prot_Q9P035 [extracellular] + pmet_HMR_2213 [cytosol] => (2E)-tetracosenoyl-CoA [cytosol] + H2O [cytosol] | several | - | HACD3 | -
(No1) | (2E)-tetracosenoyl-CoA [cytosol] + H+ [cytosol] + NADPH [cytosol] + 0.0016244 prot_Q9NZ01 [extracellular] => NADP+ [cytosol] + tetracosanoyl-CoA [cytosol] | several | - | TECR | -
(arm) | H+ + malonyl-CoA + tetracosanoyl-CoA => pmet_HMR_2215 | cytosol | - | ELOVL5 or ELOVL1 or ELOVL4 or ELOVL7 or ELOVL6 | -
(No1) | 0.00010288 prot_Q9NYP7 [extracellular] + pmet_HMR_2215 [cytosol] => 3-oxohexacosanoyl-CoA [cytosol] + CO2 [cytosol] + CoA [cytosol] | several | - | ELOVL5 | -
(No1) | 3-oxohexacosanoyl-CoA [cytosol] + H+ [cytosol] + NADPH [cytosol] + 4.7893e-05 prot_Q53GQ0 [extracellular] => 3-hydroxyhexacosanoyl-CoA [cytosol] + NADP+ [cytosol] | several | - | HSD17B12 | -
(arm) | 3-hydroxyhexacosanoyl-CoA => pmet_HMR_2218 | cytosol | - | HACD3 or HIGD2A or HACD1 or HACD4 or HACD2 | -
(No1) | 6.6138e-11 prot_Q9P035 [extracellular] + pmet_HMR_2218 [cytosol] => (2E)-hexacosenoyl-CoA [cytosol] + H2O [cytosol] | several | - | HACD3 | -
(No1) | (2E)-hexacosenoyl-CoA [cytosol] + H+ [cytosol] + NADPH [cytosol] + 0.0016244 prot_Q9NZ01 [extracellular] => hexacosanoyl-CoA [cytosol] + NADP+ [cytosol] | several | - | TECR | -
(No2) | 6.6138e-11 prot_Q9BW72 [extracellular] + pmet_HMR_2218 [cytosol] => (2E)-hexacosenoyl-CoA [cytosol] + H2O [cytosol] | several | - | HIGD2A | -
(No3) | 6.6138e-11 prot_B0YJ81 [extracellular] + pmet_HMR_2218 [cytosol] => (2E)-hexacosenoyl-CoA [cytosol] + H2O [cytosol] | several | - | HACD1 | -
(No4) | 6.6138e-11 prot_Q5VWC8 [extracellular] + pmet_HMR_2218 [cytosol] => (2E)-hexacosenoyl-CoA [cytosol] + H2O [cytosol] | several | - | HACD4 | -
(No5) | 6.6138e-11 prot_Q6Y1H2 [extracellular] + pmet_HMR_2218 [cytosol] => (2E)-hexacosenoyl-CoA [cytosol] + H2O [cytosol] | several | - | HACD2 | -
(No2) | 0.00010288 prot_Q9BW60 [extracellular] + pmet_HMR_2215 [cytosol] => 3-oxohexacosanoyl-CoA [cytosol] + CO2 [cytosol] + CoA [cytosol] | several | - | ELOVL1 | -
(No3) | 0.00010288 prot_Q9GZR5 [extracellular] + pmet_HMR_2215 [cytosol] => 3-oxohexacosanoyl-CoA [cytosol] + CO2 [cytosol] + CoA [cytosol] | several | - | ELOVL4 | -
(No4) | 0.00010288 prot_A1L3X0 [extracellular] + pmet_HMR_2215 [cytosol] => 3-oxohexacosanoyl-CoA [cytosol] + CO2 [cytosol] + CoA [cytosol] | several | - | ELOVL7 | -
(No5) | 0.00010288 prot_Q9H5J4 [extracellular] + pmet_HMR_2215 [cytosol] => 3-oxohexacosanoyl-CoA [cytosol] + CO2 [cytosol] + CoA [cytosol] | several | - | ELOVL6 | -
(No2) | 6.6138e-11 prot_Q9BW72 [extracellular] + pmet_HMR_2213 [cytosol] => (2E)-tetracosenoyl-CoA [cytosol] + H2O [cytosol] | several | - | HIGD2A | -
(No3) | 6.6138e-11 prot_B0YJ81 [extracellular] + pmet_HMR_2213 [cytosol] => (2E)-tetracosenoyl-CoA [cytosol] + H2O [cytosol] | several | - | HACD1 | -
(No4) | 6.6138e-11 prot_Q5VWC8 [extracellular] + pmet_HMR_2213 [cytosol] => (2E)-tetracosenoyl-CoA [cytosol] + H2O [cytosol] | several | - | HACD4 | -
(No5) | 6.6138e-11 prot_Q6Y1H2 [extracellular] + pmet_HMR_2213 [cytosol] => (2E)-tetracosenoyl-CoA [cytosol] + H2O [cytosol] | several | - | HACD2 | -
(No2) | 0.00010288 prot_Q9BW60 [extracellular] + pmet_HMR_2211 [cytosol] => 3-oxotetracosanoyl-CoA [cytosol] + CO2 [cytosol] + CoA [cytosol] | several | - | ELOVL1 | -
(No3) | 0.00010288 prot_Q9GZR5 [extracellular] + pmet_HMR_2211 [cytosol] => 3-oxotetracosanoyl-CoA [cytosol] + CO2 [cytosol] + CoA [cytosol] | several | - | ELOVL4 | -
(No4) | 0.00010288 prot_A1L3X0 [extracellular] + pmet_HMR_2211 [cytosol] => 3-oxotetracosanoyl-CoA [cytosol] + CO2 [cytosol] + CoA [cytosol] | several | - | ELOVL7 | -
(No5) | 0.00010288 prot_Q9H5J4 [extracellular] + pmet_HMR_2211 [cytosol] => 3-oxotetracosanoyl-CoA [cytosol] + CO2 [cytosol] + CoA [cytosol] | several | - | ELOVL6 | -
(No2) | 6.6138e-11 prot_Q9BW72 [extracellular] + pmet_HMR_2209 [cytosol] => (2E)-docosenoyl-CoA [cytosol] + H2O [cytosol] | several | - | HIGD2A | -
(No3) | 6.6138e-11 prot_B0YJ81 [extracellular] + pmet_HMR_2209 [cytosol] => (2E)-docosenoyl-CoA [cytosol] + H2O [cytosol] | several | - | HACD1 | -
(No4) | 6.6138e-11 prot_Q5VWC8 [extracellular] + pmet_HMR_2209 [cytosol] => (2E)-docosenoyl-CoA [cytosol] + H2O [cytosol] | several | - | HACD4 | -
(No5) | 6.6138e-11 prot_Q6Y1H2 [extracellular] + pmet_HMR_2209 [cytosol] => (2E)-docosenoyl-CoA [cytosol] + H2O [cytosol] | several | - | HACD2 | -
(No2) | 0.00010288 prot_Q9BW60 [extracellular] + pmet_HMR_2205 [cytosol] => 3-oxodocosanoyl-CoA [cytosol] + CO2 [cytosol] + CoA [cytosol] | several | - | ELOVL1 | -
(No3) | 0.00010288 prot_Q9GZR5 [extracellular] + pmet_HMR_2205 [cytosol] => 3-oxodocosanoyl-CoA [cytosol] + CO2 [cytosol] + CoA [cytosol] | several | - | ELOVL4 | -
(No4) | 0.00010288 prot_A1L3X0 [extracellular] + pmet_HMR_2205 [cytosol] => 3-oxodocosanoyl-CoA [cytosol] + CO2 [cytosol] + CoA [cytosol] | several | - | ELOVL7 | -
(No5) | 0.00010288 prot_Q9H5J4 [extracellular] + pmet_HMR_2205 [cytosol] => 3-oxodocosanoyl-CoA [cytosol] + CO2 [cytosol] + CoA [cytosol] | several | - | ELOVL6 | -
(No2) | 6.6138e-11 prot_Q9BW72 [extracellular] + pmet_HMR_2203 [cytosol] => (2E)-eicosenoyl-CoA [cytosol] + H2O [cytosol] | several | - | HIGD2A | -
(No3) | 6.6138e-11 prot_B0YJ81 [extracellular] + pmet_HMR_2203 [cytosol] => (2E)-eicosenoyl-CoA [cytosol] + H2O [cytosol] | several | - | HACD1 | -
(No4) | 6.6138e-11 prot_Q5VWC8 [extracellular] + pmet_HMR_2203 [cytosol] => (2E)-eicosenoyl-CoA [cytosol] + H2O [cytosol] | several | - | HACD4 | -
(No5) | 6.6138e-11 prot_Q6Y1H2 [extracellular] + pmet_HMR_2203 [cytosol] => (2E)-eicosenoyl-CoA [cytosol] + H2O [cytosol] | several | - | HACD2 | -
(No2) | 0.00010288 prot_Q9BW60 [extracellular] + pmet_HMR_2201 [cytosol] => 3-oxoeicosanoyl-CoA [cytosol] + CO2 [cytosol] + CoA [cytosol] | several | - | ELOVL1 | -
(No3) | 0.00010288 prot_Q9GZR5 [extracellular] + pmet_HMR_2201 [cytosol] => 3-oxoeicosanoyl-CoA [cytosol] + CO2 [cytosol] + CoA [cytosol] | several | - | ELOVL4 | -
(No4) | 0.00010288 prot_A1L3X0 [extracellular] + pmet_HMR_2201 [cytosol] => 3-oxoeicosanoyl-CoA [cytosol] + CO2 [cytosol] + CoA [cytosol] | several | - | ELOVL7 | -
(No5) | 0.00010288 prot_Q9H5J4 [extracellular] + pmet_HMR_2201 [cytosol] => 3-oxoeicosanoyl-CoA [cytosol] + CO2 [cytosol] + CoA [cytosol] | several | - | ELOVL6 | -
(No2) | 6.6138e-11 prot_Q9BW72 [extracellular] + pmet_HMR_2193 [cytosol] => (2E)-octadecenoyl-CoA [cytosol] + H2O [cytosol] | several | - | HIGD2A | -
(No3) | 6.6138e-11 prot_B0YJ81 [extracellular] + pmet_HMR_2193 [cytosol] => (2E)-octadecenoyl-CoA [cytosol] + H2O [cytosol] | several | - | HACD1 | -
(No4) | 6.6138e-11 prot_Q5VWC8 [extracellular] + pmet_HMR_2193 [cytosol] => (2E)-octadecenoyl-CoA [cytosol] + H2O [cytosol] | several | - | HACD4 | -
(No5) | 6.6138e-11 prot_Q6Y1H2 [extracellular] + pmet_HMR_2193 [cytosol] => (2E)-octadecenoyl-CoA [cytosol] + H2O [cytosol] | several | - | HACD2 | -
(No2) | 0.00010288 prot_Q9BW60 [extracellular] + pmet_HMR_2190 [cytosol] => 3-oxooctadecanoyl-CoA [cytosol] + CO2 [cytosol] + CoA [cytosol] | several | - | ELOVL1 | -
(No3) | 0.00010288 prot_Q9GZR5 [extracellular] + pmet_HMR_2190 [cytosol] => 3-oxooctadecanoyl-CoA [cytosol] + CO2 [cytosol] + CoA [cytosol] | several | - | ELOVL4 | -
(No4) | 0.00010288 prot_A1L3X0 [extracellular] + pmet_HMR_2190 [cytosol] => 3-oxooctadecanoyl-CoA [cytosol] + CO2 [cytosol] + CoA [cytosol] | several | - | ELOVL7 | -
(No5) | 0.00010288 prot_Q9H5J4 [extracellular] + pmet_HMR_2190 [cytosol] => 3-oxooctadecanoyl-CoA [cytosol] + CO2 [cytosol] + CoA [cytosol] | several | - | ELOVL6 | -